Cell wall biosynthesis in Staphylococcus aureus M0602
Subsystem of AGORA2 Staphylococcus aureus M0602, a genome-scale metabolic model of Staphylococcus aureus M0602, version 2.01. It holds 74 reactions and 33 genes.

reaction | equation | compartment | EC | gene rule | PMID
CDPGLYCGPT: CDP-glycerol polyglycerophosphate glycerophosphotransferase | N-Acetyl-beta-D-mannosaminyl-1,4-N-acetyl-D- glucosaminyldiphosphoundecaprenol + 45 CDPglycerol <=> 45 CMP + 45 proton + Prenol-45n teichoic acid | cytosol | - | unknown gene and U31_RS04835 | -
ALAPGPL: D-alanine-polyphosphoribitol ligase | 45 D-alanine + 45 ATP + Prenol-45n teichoic acid => 45 AMP + 45 Water + 45 Diphosphate + Prenol-45n teichoic acid-alanine substituted | cytosol | - | U31_RS05830 and U31_RS05815 and U31_RS05825 and U31_RS05820 | -
TECAAE: Teichoic acid D-alanine substituted export | Peptidoglycan polymer (n-1 subunits) + Prenol-45n teichoic acid-alanine substituted <=> glycerol teichoic acid (n=45), linked, D-ala substituted + Undecaprenyl phosphate | cytosol | - | (U31_RS04825 or U31_RS11435) and (U31_RS11430 or U31_RS04830) | -
ACGAMT: UDP-N-acetylglucosamine:undecaprenylphosphate N-acetylglucosamine -1-phosphate transferase | UDP-N-acetyl-alpha-D-glucosamine(2-) + Undecaprenyl phosphate => UMP + Undecaprenyl diphospho N-acetyl-glucosamine | cytosol | 2.7.8.33 | U31_RS05365 | -
TECA4S: Minor teichoic acid synthesis (n=30) | Water + 30 UDP-N-acetyl-D-galactosamine(2-) + 30 UDPglucose <=> minor teichoic acid (acetylgalactosamine glucose phosphate, n=30) + 30 UDP + 30 UMP | cytosol | - | - | -
TEICH45: teichuronic acid n=45 unlinked GalNAc-GlcA repeated | 45 UDP-N-acetyl-D-galactosamine(2-) + 45 UDP-D-glucuronate <=> 45 proton + teichuronic acid (GlcA + GalNac, 45 repeating unit) + 45 UDP + 45 UMP | cytosol | - | unknown gene and U31_RS16045 and unknown genes | -
PAPPT2: phospho-N-acetylmuramoyl-pentapeptide-transferase (gamma-glutamate) | UDP-N-acetylmuramoyl-L-alanyl-gamma-D-glutamyl-L-lysyl-D-alanyl-D-alanine + Undecaprenyl phosphate => Undecaprenyl-diphospho-N-acetylmuramoyl-L-alanyl-gamma-D-glutamyl-L-lysyl-D-alanyl-D-alanine + UMP | cytosol | 2.7.8.13 | U31_RS07285 | -
UAGPT2: UDP-N-acetylglucosamine-N-acetylmuramyl-(pentapeptide)pyrophosphoryl-undecaprenol N-acetylglucosamine transferase | Undecaprenyl-diphospho-N-acetylmuramoyl-L-alanyl-gamma-D-glutamyl-L-lysyl-D-alanyl-D-alanine + UDP-N-acetyl-alpha-D-glucosamine(2-) => proton + Undecaprenyl-diphospho-N-acetylmuramoyl-(N-acetylglucosamine)-L-alanyl-gamma-D-glutamyl-L-lysyl-D-alanyl-D-alanine + UDP | cytosol | 2.4.1.227 | U31_RS08765 | -
GLNSP2: glutamine synthetase (uaaGgla) | ATP + Ammonium + Undecaprenyl-diphospho-N-acetylmuramoyl-(N-acetylglucosamine)-L-alanyl-gamma-D-glutamyl-L-lysyl-D-alanyl-D-alanine => ADP + proton + hydrogenphosphate + Undecaprenyl-diphospho-N-acetylmuramoyl-(N-acetylglucosamine)-L-alanyl-D-isoglutaminyl-L-lysyl-D-alanyl-D-alanine | cytosol | 6.3.1.2 | U31_RS08220 | -
PAPPT3: phospho-N-acetylmuramoyl-pentapeptide-transferase (meso-2,6-diaminopimelate) | Undecaprenyl phosphate + UDP-N-acetylmuramoyl-L-alanyl-D-glutamyl-meso-2,6-diaminopimeloyl-D-alanyl-D-alanine => Undecaprenyl-diphospho-N-acetylmuramoyl-L-alanyl-D-glutamyl-meso-2,6-diaminopimeloyl-D-alanyl-D-alanine + UMP | cytosol | 2.7.8.13 | U31_RS07285 | -
UAGPT3: UDP-N-acetylglucosamine-N-acetylmuramyl-(pentapeptide)pyrophosphoryl-undecaprenol N-acetylglucosamine transferase | UDP-N-acetyl-alpha-D-glucosamine(2-) + Undecaprenyl-diphospho-N-acetylmuramoyl-L-alanyl-D-glutamyl-meso-2,6-diaminopimeloyl-D-alanyl-D-alanine => proton + Undecaprenyl-diphospho-N-acetylmuramoyl-(N-acetylglucosamine)-L-ala-D-glu-meso-2,6-diaminopimeloyl-D-ala-D-ala + UDP | cytosol | 2.4.1.227 | U31_RS08765 | -
GLNSP3: glutamine synthetase (uaagmda) | ATP + Ammonium + Undecaprenyl-diphospho-N-acetylmuramoyl-(N-acetylglucosamine)-L-ala-D-glu-meso-2,6-diaminopimeloyl-D-ala-D-ala => ADP + proton + hydrogenphosphate + Undecaprenyl-diphospho-N-acetylmuramoyl-(N-acetylglucosamine)-L-alanyl-D-glutaminyl-meso-2,6-diaminopimeloyl-D-alanyl-D-alanine | cytosol | 6.3.1.2 | U31_RS08220 | -
PEPGLY: Peptidoglycan subunit synthesis | Peptidoglycan polymer (n-1 subunits) + proton + Undecaprenyl-diphospho-N-acetylmuramoyl-(N-acetylglucosamine)-L-ala-D-glu-meso-2,6-diaminopimeloyl-D-ala-D-ala => Peptidoglycan polymer (n subunits) + Carbon dioxide + Undecaprenyl diphosphate | cytosol | - | U31_RS10565 or U31_RS08910 | -
UDCPDP: undecaprenyl-diphosphatase | Water + Undecaprenyl diphosphate => proton + hydrogenphosphate + Undecaprenyl phosphate | cytosol | 3.6.1.27 | U31_RS04130 or U31_RS05050 | -
TECAGE: Teichoic acid glucose substituted export | Peptidoglycan polymer (n-1 subunits) + Prenol-45n teichoic acid-glucose substituted <=> glycerol teichoic acid (n=45), linked, glucose substituted + Undecaprenyl phosphate | cytosol | - | (U31_RS11430 or U31_RS04830) and (U31_RS11435 or U31_RS04825) | -
TECAUE: Teichoic acid unsubstituted export | Peptidoglycan polymer (n-1 subunits) + Prenol-45n teichoic acid <=> glycerol teichoic acid (n=45), linked, unsubstituted + Undecaprenyl phosphate | cytosol | - | (U31_RS11435 or U31_RS04825) and (U31_RS11430 or U31_RS04830) | -
PGPGT: Polyglycerol-phosphate alpha-glucosyltransferase | Prenol-45n teichoic acid + 45 UDPglucose <=> 45 proton + Prenol-45n teichoic acid-glucose substituted + 45 UDP | cytosol | - | U31_RS18015 or U31_RS04475 or U31_RS04480 | -
G1PACT: glucosamine-1-phosphate N-acetyltransferase | Acetyl-CoA + D-Glucosamine 1-phosphate => N-Acetyl-D-glucosamine 1-phosphate + Coenzyme A + proton | cytosol | 2.3.1.157 | 1158689.3.2723_5_4.peg | -
GLNSP1: glutamine synthetase (uaaAgld) | ATP + Ammonium + Undecaprenyl-diphospho-N-acetylmuramoyl-(N-acetylglucosamine)-L-alanyl-D-glutamyl-L-lysyl-D-alanyl-D-alanine => ADP + proton + hydrogenphosphate + Undecaprenyl-diphospho-N-acetylmuramoyl-(N-acetylglucosamine)-L-alanyl-D-glutaminyl-L-lysyl-D-alanyl-D-alanine | cytosol | 6.3.1.2 | U31_RS08220 | -
HDG3PACT: Hexadecanoyl(palmitoyl)-glycerol-3-phosphate O-acyltransferase | Glycerol 3-phosphate + fa6coa,Iso-C16:0 CoA Isohexadecanoyl-CoA <=> 1-hexadecanoyl-sn-glycerol 3-phosphate + Coenzyme A | cytosol | - | U31_RS07515 and U31_RS08450 | -
IHDUDPMG: isoheptadecanoyl-UDP-glucosyltransferase (monoglucosyl) | 1,2-Diisoheptadecanoyl-sn-glycerol + UDPglucose <=> proton + Monoglucosyl-1,2 diisoheptadecanoylglycerol + UDP | cytosol | - | U31_RS06230 | -
IHDUDPG: isoheptadecanoyl-UDP-glucosyltransferase (diglucosyl) | Monoglucosyl-1,2 diisoheptadecanoylglycerol + UDPglucose <=> Diglucosyl-1,2 diisoheptadecanoylglycerol + proton + UDP | cytosol | - | U31_RS06230 | -
TECA1SI17: isoheptadecanoyl-lipoteichoic acid synthesis (n=24), linked, unsubstituted | 24 CDPglycerol + Diglucosyl-1,2 diisoheptadecanoylglycerol <=> 24 CMP + 24 proton + Isoheptadecanoyllipoteichoic acid (n=24), linked, unsubstituted | cytosol | 2.7.8.12 | - | -
TECA2SI17: Isoheptadecanoyl-lipoteichoic acid synthesis n=24 linked glucose substituted | Isoheptadecanoyllipoteichoic acid (n=24), linked, unsubstituted + 24 UDPglucose <=> 24 proton + Isoheptadecanoyllipoteichoic acid (n=24), linked, glucose substituted + 24 UDP | cytosol | - | U31_RS04480 or U31_RS04475 or U31_RS18015 | -
TECA3SI17: Isoheptadecanoyl-lipoteichoic acid synthesis n=24 unlinked D-alanine substituted | 24 D-alanine + 24 ATP + Isoheptadecanoyllipoteichoic acid (n=24), linked, unsubstituted => 24 AMP + 24 Water + Isoheptadecanoyllipoteichoic acid (n=24), linked, D-alanine substituted + 24 Diphosphate | cytosol | - | U31_RS05830 | -
TECA5SI17: isoheptadecanoyl-lipoteichoic acid synthesis (n=24), linked, N-acetylglucosamine substituted | Isoheptadecanoyllipoteichoic acid (n=24), linked, unsubstituted + 24 UDP-N-acetyl-alpha-D-glucosamine(2-) <=> 24 proton + Isoheptadecanoyllipoteichoic acid (n=24), linked, N-acetyl-D-glucosamine + 24 UDP | cytosol | 2.7.8.- | U31_RS05365 | -
IPDUDPMG: isopentadecanoyl-UDP-glucosyltransferase (monoglucosyl) | 1,2-Diisopentadecanoyl-sn-glycerol + UDPglucose <=> proton + Monoglucosyl-1,2 diisopentadecanoylglycerol + UDP | cytosol | - | U31_RS06230 | -
IPDUDPG: isopentadecanoyl-UDP-glucosyltransferase (diglucosyl) | Monoglucosyl-1,2 diisopentadecanoylglycerol + UDPglucose <=> Diglucosyl-1,2 diisopentadecanoylglycerol + proton + UDP | cytosol | - | U31_RS06230 | -
ITDUDPMG: isotetradecanoyl-UDP-glucosyltransferase (monoglucosyl) | 1,2-Diisotetradecanoyl-sn-glycerol + UDPglucose <=> proton + Monoglucosyl-1,2 diisotetradecanoylglycerol + UDP | cytosol | - | U31_RS06230 | -
ITDUDPG: isotetradecanoyl-UDP-glucosyltransferase (diglucosyl) | Monoglucosyl-1,2 diisotetradecanoylglycerol + UDPglucose <=> Diglucosyl-1,2 diisotetradecanoylglycerol + proton + UDP | cytosol | - | U31_RS06230 | -
IXDUDPMG: isohexadecanoyl-UDP-glucosyltransferase (monoglucosyl) | 1,2-Diisohexadecanoyl-sn-glycerol + UDPglucose <=> proton + Monoglucosyl-1,2 diisohexadecanoylglycerol + UDP | cytosol | - | U31_RS06230 | -
IXDUDPG: isohexadecanoyl-UDP-glucosyltransferase (diglucosyl) | Monoglucosyl-1,2 diisohexadecanoylglycerol + UDPglucose <=> Diglucosyl-1,2 diisohexadecanoylglycerol + proton + UDP | cytosol | - | U31_RS06230 | -
MUDPMGT: Myristoyl-UDP-glucosyltransferase monoglucosyl | 1,2-Diacyl-sn-glycerol (ditetradecanoyl, n-C14:0) + UDPglucose <=> proton + Monoglucosyl-1,2 dimyristoylglycerol + UDP | cytosol | - | U31_RS06230 | -
MUDPDGT: Myristoyl-UDP-glucosyltransferase diglucosyl | Monoglucosyl-1,2 dimyristoylglycerol + UDPglucose <=> Diglucosyl-1,2 dimyristoylglycerol + proton + UDP | cytosol | - | U31_RS06230 | -
PGAMT: phosphoglucosamine mutase | D-Glucosamine 1-phosphate <=> D-Glucosamine 6-phosphate | cytosol | 5.4.2.10 | 1158689.3.1715_3.peg or 1158689.3.2043_3.peg | -
PUDPMGT: Palmitoyl-UDP-glucosyltransferase monoglucosyl | 1,2-Diacyl-sn-glycerol (dihexadecanoyl, n-C16:0) + UDPglucose <=> proton + Monoglucosyl-1,2 dipalmitoylglycerol + UDP | cytosol | - | U31_RS06230 | -
PUDPDGT: Palmitoyl-UDP-glucosyltransferase diglucosyl | Monoglucosyl-1,2 dipalmitoylglycerol + UDPglucose <=> Diglucosyl-1,2 dipalmitoylglycerol + proton + UDP | cytosol | - | U31_RS06230 | -
SGAT: Stearoyl-glycerol-3-phosphate O-acyltransferase | Glycerol 3-phosphate + Stearoyl-CoA (n-C18:0CoA) => 1-octadecanoyl-sn-glycerol 3-phosphate + Coenzyme A | cytosol | - | U31_RS07515 and U31_RS08450 | -
SUDPMGT: Stearoyl-UDP-glucosyltransferase monoglucosyl | 1,2-Diacyl-sn-glycerol (dioctadecanoyl, n-C18:0) + UDPglucose => proton + Monoglucosyl-1,2 distearoylglycerol + UDP | cytosol | - | U31_RS06230 | -
SUDPDGT: Stearoyl-UDP-glucosyltransferase diglucosyl | Monoglucosyl-1,2 distearoylglycerol + UDPglucose => Diglucosyl-1,2 distearoylglycerol + proton + UDP | cytosol | - | U31_RS06230 | -
TECA1S180: stearoyl-lipoteichoic acid synthesis (n=24), linked, unsubstituted | 24 CDPglycerol + Diglucosyl-1,2 distearoylglycerol <=> 24 CMP + 24 proton + Stearoyllipoteichoic acid (n=24), linked, unsubstituted | cytosol | 2.7.8.12 | - | -
TECA2S180: Stearoyl-lipoteichoic acsd synthesis n=24 linked glucose substituted | Stearoyllipoteichoic acid (n=24), linked, unsubstituted + 24 UDPglucose <=> 24 proton + Stearoyllipoteichoic acid (n=24), linked, glucose substituted + 24 UDP | cytosol | - | U31_RS18015 or U31_RS04480 or U31_RS04475 | -
TECA3S180: Stearoyl-lipoteichoic acid synthesis n=24 unlinked D-alanine substituted | 24 D-alanine + 24 ATP + Stearoyllipoteichoic acid (n=24), linked, unsubstituted => 24 AMP + 24 Water + 24 Diphosphate + Stearoyllipoteichoic acid (n=24), linked, D-alanine substituted | cytosol | - | U31_RS05830 | -
TECA5S180: stearoyl-lipoteichoic acid synthesis (n=24), linked, N-acetylglucosamine substituted | Stearoyllipoteichoic acid (n=24), linked, unsubstituted + 24 UDP-N-acetyl-alpha-D-glucosamine(2-) <=> 24 proton + Stearoyllipoteichoic acid (n=24), linked, N-acetyl-D-glucosamine + 24 UDP | cytosol | 2.7.8.- | U31_RS05365 | -
TDG3PACT: Tetradecanoyl-CoA(myristoyl)-glycerol-3-phosphate O-acyltransferase | Glycerol 3-phosphate + Tetradecanoyl-CoA (n-C14:0CoA) <=> 1-tetradecanoyl-sn-glycerol 3-phosphate + Coenzyme A | cytosol | - | U31_RS07515 and U31_RS08450 | -
TECA1SAI17: anteisoheptadecanoyl-lipoteichoic acid synthesis (n=24), linked, unsubstituted | 24 CDPglycerol + Diglucosyl-1,2 dianteisoheptadecanoylglycerol <=> Anteisoheptadecanoyllipoteichoic acid (n=24), linked, unsubstituted + 24 CMP + 24 proton | cytosol | 2.7.8.12 | - | -
TECA2SAI17: Anteisoheptadecanoyl-lipoteichoic acid synthesis n=24 linked glucose substituted | Anteisoheptadecanoyllipoteichoic acid (n=24), linked, unsubstituted + 24 UDPglucose <=> Anteisoheptadecanoyllipoteichoic acid (n=24), linked, glucose substituted + 24 proton + 24 UDP | cytosol | - | U31_RS18015 or U31_RS04475 or U31_RS04480 | -
TECA3SAI17: Anteisoheptadecanoyl-lipoteichoic acid synthesis n=24 unlinked D-alanine substituted | Anteisoheptadecanoyllipoteichoic acid (n=24), linked, unsubstituted + 24 D-alanine + 24 ATP => Anteisoheptadecanoyllipoteichoic acid (n=24), linked, D-alanine substituted + 24 AMP + 24 Water + 24 Diphosphate | cytosol | - | U31_RS05830 | -
TECA5SAI17: anteisoheptadecanoyl-lipoteichoic acid synthesis (n=24), linked, N-acetylglucosamine substituted | Anteisoheptadecanoyllipoteichoic acid (n=24), linked, unsubstituted + 24 UDP-N-acetyl-alpha-D-glucosamine(2-) <=> Anteisoheptadecanoyllipoteichoic acid (n=24), linked, N-acetyl-D-glucosamine + 24 proton + 24 UDP | cytosol | 2.7.8.- | U31_RS05365 | -
TECA2S140: Myristoyl-lipoteichoic acid synthesis n=24 linked glucose substituted | Myristoyllipoteichoic acid (n=24), linked, unsubstituted + 24 UDPglucose <=> 24 proton + Myristoyllipoteichoic acid (n=24), linked, glucose substituted + 24 UDP | cytosol | - | U31_RS18015 or U31_RS04475 or U31_RS04480 | -
TECA2S160: Palmitoyl-lipoteichoic acid synthesis n=24 linked glucose substituted | Palmitoyllipoteichoic acid (n=24), linked, unsubstituted + 24 UDPglucose <=> 24 proton + Palmitoyllipoteichoic acid (n=24), linked, glucose substituted + 24 UDP | cytosol | - | U31_RS04475 or U31_RS04480 or U31_RS18015 | -
TECA2SAI15: Anteisopentadecanoyl-lipoteichoic acid synthesis n=24 linked glucose substituted | Anteisopentadecanoyllipoteichoic acid (n=24), linked, unsubstituted + 24 UDPglucose <=> Anteisopentadecanoyllipoteichoic acid (n=24), linked, glucose substituted + 24 proton + 24 UDP | cytosol | - | U31_RS04480 or U31_RS04475 or U31_RS18015 | -
TECA2SI14: Isotetradecanoyl-lipoteichoic acid synthesis n=24 linked glucose substituted | Isotetradecanoyllipoteichoic acid (n=24), linked, unsubstituted + 24 UDPglucose <=> 24 proton + Isotetradecanoyllipoteichoic acid (n=24), linked, glucose substituted + 24 UDP | cytosol | - | U31_RS04475 or U31_RS04480 or U31_RS18015 | -
TECA2SI15: Isopentadecanoyl-lipoteichoic acid synthesis n=24 linked glucose substituted | Isopentadecanoyllipoteichoic acid (n=24), linked, unsubstituted + 24 UDPglucose <=> 24 proton + Isopentadecanoyllipoteichoic acid (n=24), linked, glucose substituted + 24 UDP | cytosol | - | U31_RS18015 or U31_RS04475 or U31_RS04480 | -
TECA2SI16: Isohexadecanoyl-lipoteichoic acid synthesis n=24 linked glucose substituted | Isohexadecanoyllipoteichoic acid (n=24), linked, unsubstituted + 24 UDPglucose <=> 24 proton + Isohexadecanoyllipoteichoic acid (n=24), linked, glucose substituted + 24 UDP | cytosol | - | U31_RS18015 or U31_RS04475 or U31_RS04480 | -
TECA3S140: Myristoyl-lipoteichoic acid synthesis n=24 unlinked D-alanine substituted | 24 D-alanine + 24 ATP + Myristoyllipoteichoic acid (n=24), linked, unsubstituted => 24 AMP + 24 Water + Myristoyllipoteichoic acid (n=24), linked, D-alanine substituted + 24 Diphosphate | cytosol | - | U31_RS05830 | -
TECA3S160: Palmitoyl-lipoteichoic acid synthesis n=24 unlinked D-alanine substituted | 24 D-alanine + 24 ATP + Palmitoyllipoteichoic acid (n=24), linked, unsubstituted => 24 AMP + 24 Water + Palmitoyllipoteichoic acid (n=24), linked, D-alanine substituted + 24 Diphosphate | cytosol | - | U31_RS05830 | -
TECA3SAI15: Anteisopentadecanoyl-lipoteichoic acid synthesis n=24 unlinked D-alanine substituted | Anteisopentadecanoyllipoteichoic acid (n=24), linked, unsubstituted + 24 D-alanine + 24 ATP => Anteisopentadecanoyllipoteichoic acid (n=24), linked, D-alanine substituted + 24 AMP + 24 Water + 24 Diphosphate | cytosol | - | U31_RS05830 | -
TECA3SI14: Isotetradecanoyl-lipoteichoic acid synthesis n=24 unlinked D-alanine substituted | 24 D-alanine + 24 ATP + Isotetradecanoyllipoteichoic acid (n=24), linked, unsubstituted => 24 AMP + 24 Water + Isotetradecanoyllipoteichoic acid (n=24), linked, D-alanine substituted + 24 Diphosphate | cytosol | - | U31_RS05830 | -
TECA3SI15: Isopentadecanoyl-lipoteichoic acid synthesis n=24 unlinked D-alanine substituted | 24 D-alanine + 24 ATP + Isopentadecanoyllipoteichoic acid (n=24), linked, unsubstituted => 24 AMP + 24 Water + Isopentadecanoyllipoteichoic acid (n=24), linked, D-alanine substituted + 24 Diphosphate | cytosol | - | U31_RS05830 | -
TECA3SI16: Isohexadecanoyl-lipoteichoic acid synthesis n=24 unlinked D-alanine substituted | 24 D-alanine + 24 ATP + Isohexadecanoyllipoteichoic acid (n=24), linked, unsubstituted => 24 AMP + 24 Water + Isohexadecanoyllipoteichoic acid (n=24), linked, D-alanine substituted + 24 Diphosphate | cytosol | - | U31_RS05830 | -
TECA5S140: myristoyl-lipoteichoic acid synthesis (n=24), linked, N-acetylglucosamine substituted | Myristoyllipoteichoic acid (n=24), linked, unsubstituted + 24 UDP-N-acetyl-alpha-D-glucosamine(2-) <=> 24 proton + Myristoyllipoteichoic acid (n=24), linked, N-acetyl-D-glucosamine + 24 UDP | cytosol | 2.7.8.- | U31_RS05365 | -
TECA5S160: palmitoyl-lipoteichoic acid synthesis (n=24), linked, N-acetylglucosamine substituted | Palmitoyllipoteichoic acid (n=24), linked, unsubstituted + 24 UDP-N-acetyl-alpha-D-glucosamine(2-) <=> 24 proton + Palmitoyllipoteichoic acid (n=24), linked, N-acetyl-D-glucosamine + 24 UDP | cytosol | 2.7.8.- | U31_RS05365 | -
TECA5SAI15: anteisopentadecanoyl-lipoteichoic acid synthesis (n=24), linked, N-acetylglucosamine substituted | Anteisopentadecanoyllipoteichoic acid (n=24), linked, unsubstituted + 24 UDP-N-acetyl-alpha-D-glucosamine(2-) <=> Anteisopentadecanoyllipoteichoic acid (n=24), linked, N-acetyl-D-glucosamine + 24 proton + 24 UDP | cytosol | 2.7.8.- | U31_RS05365 | -
TECA5SI14: isotetradecanoyl-lipoteichoic acid synthesis (n=24), linked, N-acetylglucosamine substituted | Isotetradecanoyllipoteichoic acid (n=24), linked, unsubstituted + 24 UDP-N-acetyl-alpha-D-glucosamine(2-) <=> 24 proton + Isotetradecanoyllipoteichoic acid (n=24), linked, N-acetyl-D-glucosamine + 24 UDP | cytosol | 2.7.8.- | U31_RS05365 | -
TECA5SI15: isopentadecanoyl-lipoteichoic acid synthesis (n=24), linked, N-acetylglucosamine substituted | Isopentadecanoyllipoteichoic acid (n=24), linked, unsubstituted + 24 UDP-N-acetyl-alpha-D-glucosamine(2-) <=> 24 proton + Isopentadecanoyllipoteichoic acid (n=24), linked, N-acetyl-D-glucosamine + 24 UDP | cytosol | 2.7.8.- | U31_RS05365 | -
TECA5SI16: isohexadecanoyl-lipoteichoic acid synthesis (n=24), linked, N-acetylglucosamine substituted | Isohexadecanoyllipoteichoic acid (n=24), linked, unsubstituted + 24 UDP-N-acetyl-alpha-D-glucosamine(2-) <=> 24 proton + Isohexadecanoyllipoteichoic acid (n=24), linked, N-acetyl-D-glucosamine + 24 UDP | cytosol | 2.7.8.- | U31_RS05365 | -
UAPGR: UDP-N-acetylenolpyruvoylglucosamine reductase | proton + Nicotinamide adenine dinucleotide phosphate - reduced + UDP-N-acetyl-3-O-(1-carboxyvinyl)-D-glucosamine => Nicotinamide adenine dinucleotide phosphate + UDP-N-acetylmuramate | cytosol | 1.1.1.158 | U31_RS05320 | -
UAMAS: UDP-N-acetylmuramoyl-L-alanine synthetase | L-alanine + ATP + UDP-N-acetylmuramate => ADP + proton + hydrogenphosphate + UDP-N-acetylmuramoyl-L-alanine | cytosol | 6.3.2.8 | U31_RS10615 | -
UAMAGS: UDP-N-acetylmuramoyl-L-alanyl-D-glutamate synthetase | ATP + D-Glutamate + UDP-N-acetylmuramoyl-L-alanine => ADP + proton + hydrogenphosphate + UDP-N-acetylmuramoyl-L-alanyl-D-glutamate | cytosol | 6.3.2.9 | U31_RS07290 | -
UAAGDS: UDP-N-acetylmuramoyl-L-alanyl-D-glutamyl-meso-2,6-diaminopimelate synthetase | meso-2,6-Diaminoheptanedioate + ATP + UDP-N-acetylmuramoyl-L-alanyl-D-glutamate => ADP + proton + hydrogenphosphate + UDP-N-acetylmuramoyl-L-alanyl-D-gamma-glutamyl-meso-2,6-diaminopimelate | cytosol | 6.3.2.13 | - | -
UGMDDS: UDP-N-acetylmuramoyl-L-alanyl-D-glutamyl-meso-2,6-diaminopimeloyl-D-alanyl-D-alanine synthetase | D-Alanyl-D-alanine + ATP + UDP-N-acetylmuramoyl-L-alanyl-D-gamma-glutamyl-meso-2,6-diaminopimelate => ADP + proton + hydrogenphosphate + UDP-N-acetylmuramoyl-L-alanyl-D-glutamyl-meso-2,6-diaminopimeloyl-D-alanyl-D-alanine | cytosol | 6.3.2.15 | - | -
UDCPDPS: Undecaprenyl diphosphate synthase | Farnesyl diphosphate + 8 Isopentenyl diphosphate => 8 Diphosphate + Undecaprenyl diphosphate | cytosol | 2.5.1.31 | U31_RS07980 | -
URFGTT | 2-Octaprenyl-6-methoxy-1,4-benzoquinone + S-Adenosyl-L-methionine => 2-Octaprenyl-3-methyl-6-methoxy-1,4-benzoquinone + S-Adenosyl-L-homocysteine + proton | cytosol | 2.1.1.- | 1158689.3.2518_13.peg or 1158689.3.992_13.peg | -